AGORA2 Staphylococcus aureus subsp aureus CIG290: Glycerophospholipid metabolism (part 1 of 2)
Organism: Staphylococcus aureus subsp aureus CIG290
161 reactions and 23 genes.

- 14-methyl-hexa-decanoyl-ACP + CoA <=> acyl carrier protein + fa12coa,Anteiso-C17:0 CoA Anteisoheptadecanoyl-CoA in the cytosol. 14-methyl-hexa-decanoyl-ACP[acyl-carrier-protein] transferase (EC 2.3.1.180), encoded by DH59_RS12810.
- 2-methylbutanoyl-CoA(4-) + acyl carrier protein <=> 2-methylbutanoyl-ACP,2-methylbutyryl-ACP + CoA in the cytosol. 2-methylbutanoyl-CoA[acyl-carrier-protein] transferase (EC 2.3.1.180), encoded by DH59_RS12810.
- 12-methyl-tetra-decanoyl-ACP + CoA <=> acyl carrier protein + fa4coa,Anteiso-C15:0 CoA Anteisopentadecanoyl-CoA in the cytosol. 12-methyl-tetra-decanoyl-ACP[acyl-carrier-protein] transferase (EC 2.3.1.180), encoded by DH59_RS12810.
- acyl carrier protein + isobutyryl-CoA(4-) <=> 2-methylpropionyl-ACP,isobutyryl-ACP + CoA in the cytosol. 2-methylpropionyl-CoA[acyl-carrier-protein] transferase (EC 2.3.1.180), encoded by DH59_RS12810.
- 14-methyl-pentadecanoyl-ACP + CoA <=> acyl carrier protein + fa6coa,Iso-C16:0 CoA Isohexadecanoyl-CoA in the cytosol. 14-methyl-pentadecanoyl-ACP[acyl-carrier-protein] transferase (EC 2.3.1.180), encoded by DH59_RS12810.
- 15-methyl-hexa-decanoyl-ACP + CoA <=> acyl carrier protein + fa11coa, Iso-C17:0 CoA Isoheptadecanoyl-CoA in the cytosol. 15-methyl-hexa-decanoyl-ACP[acyl-carrier-protein] transferase (EC 2.3.1.180), encoded by DH59_RS12810.
- 13-methyl-tetra-decanoyl-ACP + CoA <=> acyl carrier protein + fa3coa,Iso-C15:0 CoA Isopentadecanoyl-CoA in the cytosol. 13-methyl-tetra-decanoyl-ACP[acyl-carrier-protein] transferase (EC 2.3.1.180), encoded by DH59_RS12810.
- 12-methyl-tridecanoyl-ACP + CoA <=> acyl carrier protein + fa1coa,Iso-C14:0 CoA Isotetradecanoyl-CoA in the cytosol. 12-methyl-tridecanoyl-ACP[acyl-carrier-protein] transferase (EC 2.3.1.180), encoded by DH59_RS12810.
- acyl carrier protein + Isovaleryl-CoA <=> 3-methylbutanoyl-ACP,isovaleryl-ACP + CoA in the cytosol. 3-methylbutanoyl-CoA[acyl-carrier-protein] transferase (EC 2.3.1.180), encoded by DH59_RS12810.
- CoA + Palmitoyl-ACP (n-C16:0ACP) <=> acyl carrier protein + Palmitoyl-CoA (n-C16:0CoA) in the cytosol. hexadecanoyl-ACP[acyl-carrier-protein] transferase (EC 2.3.1.180), encoded by DH59_RS12810.
- CoA + Octadecanoyl-ACP (n-C18:0ACP) <=> acyl carrier protein + Stearoyl-CoA (n-C18:0CoA) in the cytosol. stearyl-ACP[acyl-carrier-protein] transferase (EC 2.3.1.180), encoded by DH59_RS12810.
- CoA + Myristoyl-ACP (n-C14:0ACP) <=> acyl carrier protein + Tetradecanoyl-CoA (n-C14:0CoA) in the cytosol. tetradecanoyl-ACP[acyl-carrier-protein] transferase (EC 2.3.1.180), encoded by DH59_RS12810.
- 1-tetradecanoyl-sn-glycerol 3-phosphate + Tetradecanoyl-CoA (n-C14:0CoA) => CoA + 1,2-ditetradecanoyl-sn-glycerol 3-phosphate in the cytosol. myristoyl-1-acylglycerol-3-phosphate O-acyltransferase (EC 2.3.1.51), encoded by DH59_RS15600.
- CTP + H+ + 1,2-ditetradecanoyl-sn-glycerol 3-phosphate => CDP-1,2-ditetradecanoylglycerol + Diphosphate in the cytosol. CDP-diacylglycerol synthetase (n-C14:0) (EC 2.7.7.41), encoded by DH59_RS12960.
- CDP-1,2-ditetradecanoylglycerol + Glycerol 3-phosphate => CMP + H+ + Phosphatidylglycerophosphate (ditetradecanoyl, n-C14:0) in the cytosol. Phosphatidylglycerol synthase (n-C14:0) (EC 2.7.8.5), encoded by DH59_RS13070.
- 1-octadecanoyl-sn-glycerol 3-phosphate + Stearoyl-CoA (n-C18:0CoA) => CoA + 1,2-dioctadecanoyl-sn-glycerol 3-phosphate in the cytosol. stearoyl-1-acylglycerol-3-phosphate O-acyltransferase (EC 2.3.1.51), encoded by DH59_RS15600.
- CTP + H+ + 1,2-dioctadecanoyl-sn-glycerol 3-phosphate => CDP-1,2-dioctadecanoylglycerol + Diphosphate in the cytosol. CDP-diacylglycerol synthetase (n-C18:0) (EC 2.7.7.41), encoded by DH59_RS12960.
- CDP-1,2-dioctadecanoylglycerol + Glycerol 3-phosphate => CMP + H+ + Phosphatidylglycerophosphate (dioctadecanoyl, n-C18:0) in the cytosol. Phosphatidylglycerol synthase (n-C18:0) (EC 2.7.8.5), encoded by DH59_RS13070.
- H2O + Phosphatidylglycerophosphate (dioctadecanoyl, n-C18:0) => Phosphatidylglycerol (dioctadecanoyl, n-C18:0) + phosphate in the cytosol. phosphatidylglycerol phosphate phosphatase (n-C18:0) (EC 3.1.3.27), no gene assigned.
- 2 Phosphatidylglycerol (dioctadecanoyl, n-C18:0) <=> cardiolipin (tetraoctadecanoyl, n-C18:0) + Glycerol in the cytosol. stearoyl-cardiolipin synthase (EC 2.7.8.-), encoded by DH59_RS17390 or DH59_RS13460.
- 2 Phosphatidylglycerol (ditetradecanoyl, n-C14:0) <=> cardiolipin (tetratetradecanoyl, n-C14:0) + Glycerol in the cytosol. myristoyl-cardiolipin synthase (EC 2.7.8.-), encoded by DH59_RS17390 or DH59_RS13460.
- 2 Phosphatidylglycerol (dihexadecanoyl, n-C16:0) <=> cardiolipin (tetrahexadecanoyl, n-C16:0) + Glycerol in the cytosol. palmitoyl-cardiolipin synthase (EC 2.7.8.-), encoded by DH59_RS13460 or DH59_RS17390.
- 2 Phosphatidylglycerol (12-methyl-tetradecanoyl, anteiso-C15) <=> cardiolipin (12-methyl-tetradecanoyl, anteiso-C15) + Glycerol in the cytosol. anteisopentadecanoyl-cardiolipin synthase (EC 2.7.8.-), encoded by DH59_RS17390 or DH59_RS13460.
- 2 Phosphatidylglycerol (14-methyl-hexadecanoyl, anteiso-C17) <=> cardiolipin (14-methyl-hexadecanoyl, anteiso-C17) + Glycerol in the cytosol. anteisoheptadecanoyl-cardiolipin synthase (EC 2.7.8.-), encoded by DH59_RS13460 or DH59_RS17390.
- 2 Phosphatidylglycerol (12-methyltridecanoyl, iso-C14) <=> cardiolipin (12-methyl-tridecanoyl, iso-C14) + Glycerol in the cytosol. isotetradecanoyl-cardiolipin synthase (EC 2.7.8.-), encoded by DH59_RS17390 or DH59_RS13460.
- 2 Phosphatidylglycerol (13-methyltetradecanoyl, iso-C15) <=> cardiolipin (13-methyl-tetradecanoyl, iso-C15) + Glycerol in the cytosol. isopentadecanoyl-cardiolipin synthase (EC 2.7.8.-), encoded by DH59_RS17390 or DH59_RS13460.
- 2 Phosphatidylglycerol (14-methylpentadecanoyl, iso-C16) <=> cardiolipin (14-methyl-pentadecanoyl, iso-C16) + Glycerol in the cytosol. isohexadecanoyl-cardiolipin synthase (EC 2.7.8.-), encoded by DH59_RS17390 or DH59_RS13460.
- 2 Phosphatidylglycerol (15-methyl-hexadecanoyl, iso-C17) <=> cardiolipin (15-methyl-hexadecanoyl, iso-C17) + Glycerol in the cytosol. isoheptadecanoyl-cardiolipin synthase (EC 2.7.8.-), encoded by DH59_RS17390 or DH59_RS13460.
- ATP + Glycerol => ADP + Glycerol 3-phosphate + H+ in the cytosol. Glycerol Kinase (EC 2.7.1.30), encoded by DH59_RS13145.
- Dodecanoyl-ACP (n-C12:0ACP) + Glycerol 3-phosphate => 1-acyl-sn-glycerol 3-phosphate(2-) + acyl carrier protein in the cytosol. glycerol-3-phosphate acyltransferase (C12:0) (EC 2.3.1.15), encoded by DH59_RS13625 and DH59_RS12805.
- 1-acyl-sn-glycerol 3-phosphate(2-) + Dodecanoyl-ACP (n-C12:0ACP) => acyl carrier protein + 1,2-didodecanoyl-sn-glycerol 3-phosphate in the cytosol. 1-tetradecanoyl-sn-glycerol 3-phosphate O-acyltransferase (n-C12:0) (EC 2.3.1.51), encoded by DH59_RS15600.
- CTP + H+ + 1,2-didodecanoyl-sn-glycerol 3-phosphate => CDP-1,2-didodecanoylglycerol + Diphosphate in the cytosol. CDP-diacylglycerol synthetase (n-C12:0) (EC 2.7.7.41), encoded by DH59_RS12960.
- CDP-1,2-didodecanoylglycerol + Glycerol 3-phosphate => CMP + H+ + Phosphatidylglycerophosphate (didodecanoyl, n-C12:0) in the cytosol. Phosphatidylglycerol synthase (n-C12:0) (EC 2.7.8.5), encoded by DH59_RS13070.
- 1-acyl-sn-glycerol 3-phosphate(2-) + H2O => laurate + Glycerol 3-phosphate + H+ in the cytosol. Lysophospholipase L1 (2-acylglycerophosphotidate, n-C12:0) (EC 3.1.1.5), encoded by DH59_RS15780 or DH59_RS13155.
- Glycerol 3-phosphate + Myristoyl-ACP (n-C14:0ACP) => 1-tetradecanoyl-sn-glycerol 3-phosphate + acyl carrier protein in the cytosol. glycerol-3-phosphate acyltransferase (C14:0) (EC 2.3.1.15), encoded by DH59_RS13625 and DH59_RS12805.
- 1-tetradecanoyl-sn-glycerol 3-phosphate + Myristoyl-ACP (n-C14:0ACP) => acyl carrier protein + 1,2-ditetradecanoyl-sn-glycerol 3-phosphate in the cytosol. 1-tetradecanoyl-sn-glycerol 3-phosphate O-acyltransferase (n-C14:0) (EC 2.3.1.51), encoded by DH59_RS15600.
- 1-tetradecanoyl-sn-glycerol 3-phosphate + H2O => Glycerol 3-phosphate + H+ + tetradecanoate (n-C14:0) in the cytosol. Lysophospholipase L1 (2-acylglycerophosphotidate, n-C14:0) (EC 3.1.1.5), encoded by DH59_RS13155 or DH59_RS15780.
- Glycerol 3-phosphate + cis-tetradec-7-enoyl-[acyl-carrier protein] (n-C14:1) => 1-tetradec-7-enoyl-sn-glycerol 3-phosphate + acyl carrier protein in the cytosol. glycerol-3-phosphate acyltransferase (C14:1) (EC 2.3.1.15), encoded by DH59_RS12805 and DH59_RS13625.
- 1-tetradec-7-enoyl-sn-glycerol 3-phosphate + cis-tetradec-7-enoyl-[acyl-carrier protein] (n-C14:1) => acyl carrier protein + 1,2-ditetradec-7-enoyl-sn-glycerol 3-phosphate in the cytosol. 1-tetradec-7-enoyl-sn-glycerol 3-phosphate O-acyltransferase (n-C14:1) (EC 2.3.1.51), encoded by DH59_RS15600.
- CTP + H+ + 1,2-ditetradec-7-enoyl-sn-glycerol 3-phosphate => CDP-1,2-ditetradec-7-enoylglycerol + Diphosphate in the cytosol. CDP-diacylglycerol synthetase (n-C14:1) (EC 2.7.7.41), encoded by DH59_RS12960.
- CDP-1,2-ditetradec-7-enoylglycerol + Glycerol 3-phosphate => CMP + H+ + Phosphatidylglycerophosphate (ditetradec-7-enoyl, n-C14:1) in the cytosol. Phosphatidylglycerol synthase (n-C14:1) (EC 2.7.8.5), encoded by DH59_RS13070.
- 1-tetradec-7-enoyl-sn-glycerol 3-phosphate + H2O => Glycerol 3-phosphate + H+ + tetradecenoate (n-C14:1) in the cytosol. Lysophospholipase L1 (2-acylglycerophosphotidate, n-C14:1) (EC 3.1.1.5), encoded by DH59_RS13155 or DH59_RS15780.
- Glycerol 3-phosphate + Palmitoyl-ACP (n-C16:0ACP) => 1-hexadecanoyl-sn-glycerol 3-phosphate + acyl carrier protein in the cytosol. glycerol-3-phosphate acyltransferase (C16:0) (EC 2.3.1.15), encoded by DH59_RS12805 and DH59_RS13625.
- 1-hexadecanoyl-sn-glycerol 3-phosphate + Palmitoyl-CoA (n-C16:0CoA) => CoA + 1,2-dihexadecanoyl-sn-glycerol 3-phosphate in the cytosol. palmitoyl-1-acylglycerol-3-phosphate O-acyltransferase (EC 2.3.1.51), encoded by DH59_RS15600.
- CTP + H+ + 1,2-dihexadecanoyl-sn-glycerol 3-phosphate => CDP-1,2-dihexadecanoylglycerol + Diphosphate in the cytosol. CDP-diacylglycerol synthetase (n-C16:0) (EC 2.7.7.41), encoded by DH59_RS12960.
- CDP-1,2-dihexadecanoylglycerol + Glycerol 3-phosphate => CMP + H+ + Phosphatidylglycerophosphate (dihexadecanoyl, n-C16:0) in the cytosol. Phosphatidylglycerol synthase (n-C16:0) (EC 2.7.8.5), encoded by DH59_RS13070.
- 1-hexadecanoyl-sn-glycerol 3-phosphate + Palmitoyl-ACP (n-C16:0ACP) => acyl carrier protein + 1,2-dihexadecanoyl-sn-glycerol 3-phosphate in the cytosol. 1-hexadecanoyl-sn-glycerol 3-phosphate O-acyltransferase (n-C16:0) (EC 2.3.1.51), encoded by DH59_RS15600.
- 1-hexadecanoyl-sn-glycerol 3-phosphate + H2O => Glycerol 3-phosphate + H+ + Hexadecanoate (n-C16:0) in the cytosol. Lysophospholipase L1 (2-acylglycerophosphotidate, n-C16:0) (EC 3.1.1.5), encoded by DH59_RS15780 or DH59_RS13155.
- Glycerol 3-phosphate + cis-hexadec-9-enoyl-[acyl-carrier protein] (n-C16:1) => 1-hexadec-9-enoyl-sn-glycerol 3-phosphate + acyl carrier protein in the cytosol. glycerol-3-phosphate acyltransferase (C16:1) (EC 2.3.1.15), encoded by DH59_RS13625 and DH59_RS12805.
- 1-hexadec-9-enoyl-sn-glycerol 3-phosphate + cis-hexadec-9-enoyl-[acyl-carrier protein] (n-C16:1) => acyl carrier protein + 1,2-dihexadec-9-enoyl-sn-glycerol 3-phosphate in the cytosol. 1-hexadec-7-enoyl-sn-glycerol 3-phosphate O-acyltransferase (n-C16:1) (EC 2.3.1.51), encoded by DH59_RS15600.
- CTP + H+ + 1,2-dihexadec-9-enoyl-sn-glycerol 3-phosphate => CDP-1,2-dihexadec-9-enoylglycerol + Diphosphate in the cytosol. CDP-diacylglycerol synthetase (n-C16:1) (EC 2.7.7.41), encoded by DH59_RS12960.
- CDP-1,2-dihexadec-9-enoylglycerol + Glycerol 3-phosphate => CMP + H+ + Phosphatidylglycerophosphate (dihexadec-9-enoyl, n-C16:1) in the cytosol. Phosphatidylglycerol synthase (n-C16:1) (EC 2.7.8.5), encoded by DH59_RS13070.
- 1-hexadec-9-enoyl-sn-glycerol 3-phosphate + H2O => Glycerol 3-phosphate + H+ + Hexadecenoate (n-C16:1) in the cytosol. Lysophospholipase L1 (2-acylglycerophosphotidate, n-C16:1) (EC 3.1.1.5), encoded by DH59_RS15780 or DH59_RS13155.
- Glycerol 3-phosphate + Octadecanoyl-ACP (n-C18:0ACP) => 1-octadecanoyl-sn-glycerol 3-phosphate + acyl carrier protein in the cytosol. glycerol-3-phosphate acyltransferase (C18:0) (EC 2.3.1.15), encoded by DH59_RS12805 and DH59_RS13625.
- 1-octadecanoyl-sn-glycerol 3-phosphate + Octadecanoyl-ACP (n-C18:0ACP) => acyl carrier protein + 1,2-dioctadecanoyl-sn-glycerol 3-phosphate in the cytosol. 1-octadecanoyl-sn-glycerol 3-phosphate O-acyltransferase (n-C18:0) (EC 2.3.1.51), encoded by DH59_RS15600.
- H2O + 1,2-dioctadecanoyl-sn-glycerol 3-phosphate => 1,2-Diacyl-sn-glycerol (dioctadecanoyl, n-C18:0) + phosphate in the cytosol. Phosphatidate phosphatase (n-C18:0) (EC 3.1.3.4), no gene assigned.
- 1,2-Diacyl-sn-glycerol (dioctadecanoyl, n-C18:0) + ATP => ADP + H+ + 1,2-dioctadecanoyl-sn-glycerol 3-phosphate in the cytosol. diacylglycerol kinase (n-C18:0) (EC 2.7.1.107), encoded by DH59_RS0104275.
- 1-octadecanoyl-sn-glycerol 3-phosphate + H2O => Glycerol 3-phosphate + H+ + octadecanoate (n-C18:0) in the cytosol. Lysophospholipase L1 (2-acylglycerophosphotidate, n-C18:0) (EC 3.1.1.5), encoded by DH59_RS13155 or DH59_RS15780.
- Glycerol 3-phosphate + cis-octadec-11-enoyl-[acyl-carrier protein] (n-C18:1) => 1-octadec-11-enoyl-sn-glycerol 3-phosphate + acyl carrier protein in the cytosol. glycerol-3-phosphate acyltransferase (C18:1) (EC 2.3.1.15), encoded by DH59_RS12805 and DH59_RS13625.
- 1-octadec-11-enoyl-sn-glycerol 3-phosphate + cis-octadec-11-enoyl-[acyl-carrier protein] (n-C18:1) => acyl carrier protein + 1,2-dioctadec-11-enoyl-sn-glycerol 3-phosphate in the cytosol. 1-octadec-7-enoyl-sn-glycerol 3-phosphate O-acyltransferase (n-C18:1) (EC 2.3.1.51), encoded by DH59_RS15600.
- CTP + H+ + 1,2-dioctadec-11-enoyl-sn-glycerol 3-phosphate => CDP-1,2-dioctadec-11-enoylglycerol + Diphosphate in the cytosol. CDP-diacylglycerol synthetase (n-C18:1) (EC 2.7.7.41), encoded by DH59_RS12960.
- CDP-1,2-dioctadec-11-enoylglycerol + Glycerol 3-phosphate => CMP + H+ + Phosphatidylglycerophosphate (dioctadec-11-enoyl, n-C18:1) in the cytosol. Phosphatidylglycerol synthase (n-C18:1) (EC 2.7.8.5), encoded by DH59_RS13070.
- 1-octadec-11-enoyl-sn-glycerol 3-phosphate + H2O => Glycerol 3-phosphate + H+ + octadecenoate (n-C18:1) in the cytosol. Lysophospholipase L1 (2-acylglycerophosphotidate, n-C18:1) (EC 3.1.1.5), encoded by DH59_RS15780 or DH59_RS13155.
- fa4coa,Anteiso-C15:0 CoA Anteisopentadecanoyl-CoA + Glycerol 3-phosphate + H+ => 1-anteisopentadecanoyl-sn-glycerol 3-phosphate (12-methyl-tetradecanoyl, anteiso-C15) + CoA in the cytosol. anteisopentadecanoyl-glycerol-3-phosphate O-acyltransferase (EC 2.3.1.15), encoded by DH59_RS12805 and DH59_RS13625.
- 1-anteisopentadecanoyl-sn-glycerol 3-phosphate (12-methyl-tetradecanoyl, anteiso-C15) + fa4coa,Anteiso-C15:0 CoA Anteisopentadecanoyl-CoA => CoA + H+ + 1,2-dianteisopentadecanoyl-sn-glycerol 3-phosphate (12-methyl-tetradecanoyl, anteiso-C15) in the cytosol. anteisopentadecanoyl-1-acylglycerol-3-phosphate O-acyltransferase (EC 2.3.1.51), encoded by DH59_RS15600.
- CTP + H+ + 1,2-dianteisopentadecanoyl-sn-glycerol 3-phosphate (12-methyl-tetradecanoyl, anteiso-C15) => CDP-1,2-dianteisopentadecanoylglycerol (12-methyl-tetradecanoyl, anteiso-C15) + Diphosphate in the cytosol. anteisopentadecanoyl-phosphatidate cytidylyltransferase (EC 2.7.7.41), encoded by DH59_RS12960.
- CDP-1,2-dianteisopentadecanoylglycerol (12-methyl-tetradecanoyl, anteiso-C15) + Glycerol 3-phosphate => CMP + H+ + Phosphatidylglycerophosphate (12-methyl-tetradecanoyl, anteiso-C15) in the cytosol. anteisopentadecanoyl-CDPdiacylglycerolsn-glycerol-3-phosphate 3-phosphatidyltransferase (EC 2.7.8.5), encoded by DH59_RS13070.
- fa12coa,Anteiso-C17:0 CoA Anteisoheptadecanoyl-CoA + Glycerol 3-phosphate => 1-anteisoheptadecanoyl-sn-glycerol 3-phosphate (14-methyl-hexadecanoyl, anteiso-C17) + CoA in the cytosol. anteisoheptadecanoyl-glycerol-3-phosphate O-acyltransferase (EC 2.3.1.15), encoded by DH59_RS13625 and DH59_RS12805.
- 1-anteisoheptadecanoyl-sn-glycerol 3-phosphate (14-methyl-hexadecanoyl, anteiso-C17) + fa12coa,Anteiso-C17:0 CoA Anteisoheptadecanoyl-CoA => CoA + 1,2-dianteisoheptadecanoyl-sn-glycerol 3-phosphate (14-methyl-hexadecanoyl, anteiso-C17) in the cytosol. anteisoheptadecanoyl-1-acylglycerol-3-phosphate O-acyltransferase (EC 2.3.1.51), encoded by DH59_RS15600.
- CTP + H+ + 1,2-dianteisoheptadecanoyl-sn-glycerol 3-phosphate (14-methyl-hexadecanoyl, anteiso-C17) => CDP-1,2-dianteisoheptadecanoylglycerol (14-methyl-hexadecanoyl, anteiso-C17) + Diphosphate in the cytosol. anteisoheptadecanoyl-phosphatidate cytidylyltransferase (EC 2.7.7.41), encoded by DH59_RS12960.
- CDP-1,2-dianteisoheptadecanoylglycerol (14-methyl-hexadecanoyl, anteiso-C17) + Glycerol 3-phosphate => CMP + H+ + Phosphatidylglycerophosphate (14-methyl-hexadecanoyl, anteiso-C17) in the cytosol. anteisoheptadecanoyl-CDPdiacylglycerolsn-glycerol-3-phosphate 3-phosphatidyltransferase (EC 2.7.8.5), encoded by DH59_RS13070.
- H2O + Phosphatidylglycerophosphate (14-methyl-hexadecanoyl, anteiso-C17) => Phosphatidylglycerol (14-methyl-hexadecanoyl, anteiso-C17) + phosphate in the cytosol. anteisoheptadecanoyl-Phosphatidylglycerophosphate phosphohydrolase (EC 3.1.3.27), no gene assigned.
- CDP-1,2-dianteisoheptadecanoylglycerol (14-methyl-hexadecanoyl, anteiso-C17) + L-serine => CMP + H+ + Phosphatidylserine (14-methyl-hexadecanoyl, anteiso-C17) in the cytosol. anteisoheptadecanoyl-CDPdiacylglycerol-serine O-phosphatidyltransferase (EC 2.7.8.8), no gene assigned.
- H+ + Phosphatidylserine (14-methyl-hexadecanoyl, anteiso-C17) => CO2 + Phosphatidylethanolamine (14-methyl-hexadecanoyl, anteiso-C17) in the cytosol. anteisoheptadecanoyl-phosphatidylserine decarboxylase (EC 4.1.1.65), no gene assigned.
- H2O + 1,2-dianteisoheptadecanoyl-sn-glycerol 3-phosphate (14-methyl-hexadecanoyl, anteiso-C17) => 1,2-Dianteisoheptadecanoyl-sn-glycerol + phosphate in the cytosol. anteisoheptadecanoyl-phosphatidic acid phosphatase (EC 3.1.3.4), no gene assigned.
- 1,2-Dianteisoheptadecanoyl-sn-glycerol + UDPglucose <=> H+ + Monoglucosyl-1,2 dianteisoheptadecanoylglycerol + UDP in the cytosol. anteisoheptadecanoyl-UDP-glucosyltransferase (monoglucosyl), encoded by DH59_RS0103825.
- Monoglucosyl-1,2 dianteisoheptadecanoylglycerol + UDPglucose <=> Diglucosyl-1,2 dianteisoheptadecanoylglycerol + H+ + UDP in the cytosol. anteisoheptadecanoyl-UDP-glucosyltransferase (diglucosyl), encoded by DH59_RS0103825.
- 1,2-Dianteisoheptadecanoyl-sn-glycerol + ATP => ADP + H+ + 1,2-dianteisoheptadecanoyl-sn-glycerol 3-phosphate (14-methyl-hexadecanoyl, anteiso-C17) in the cytosol. anteisoheptadecanoyl-Diacylglycerol kinase (EC 2.7.1.107), encoded by DH59_RS0104275.
- Glycerol 3-phosphate + H+ + fa1coa,Iso-C14:0 CoA Isotetradecanoyl-CoA => 1-isotetradecanoyl-sn-glycerol 3-phosphate (12-methyl-tridecanoyl, iso-C14) + CoA in the cytosol. isotetradecanoyl-glycerol-3-phosphate O-acyltransferase (EC 2.3.1.15), encoded by DH59_RS12805 and DH59_RS13625.
- 1-isotetradecanoyl-sn-glycerol 3-phosphate (12-methyl-tridecanoyl, iso-C14) + fa1coa,Iso-C14:0 CoA Isotetradecanoyl-CoA => CoA + H+ + 1,2-diisotetradecanoyl-sn-glycerol 3-phosphate (12-methyl-tridecanoyl, iso-C14) in the cytosol. isotetradecanoyl-1-acylglycerol-3-phosphate O-acyltransferase (EC 2.3.1.51), encoded by DH59_RS15600.
- CTP + H+ + 1,2-diisotetradecanoyl-sn-glycerol 3-phosphate (12-methyl-tridecanoyl, iso-C14) => CDP-1,2-diisotetradecanoylglycerol (12-methyl-tridecanoyl, iso-C14) + Diphosphate in the cytosol. isotetradecanoyl-phosphatidate cytidylyltransferase (EC 2.7.7.41), encoded by DH59_RS12960.